glyoxylate assimilation in an organism or community that the file does not name
Subsystem of metaCycRxns (SysBioChalmers/RAVEN), a genome-scale metabolic model of an organism or community that the file does not name. It holds 13 reactions.

- 3-Oxopropanoate + NADPH + H+ -> Hydracrylic acid + NADP. 3-hydroxypropionate dehydrogenase (NADP+) (EC 1.1.1.298), no gene assigned.
- Hydracrylic acid + ATP + CoA -> 3-Hydroxypropanoyl-CoA + AMP + PPi. 3-hydroxypropionate-CoA ligase (EC 6.2.1.36), no gene assigned.
- 3-Hydroxypropanoyl-CoA <-> Acrylyl-CoA + H2O. 3-Hydroxypropionyl-CoA hydro-lyase (EC 4.2.1.116), no gene assigned.
- Acrylyl-CoA + NADPH + H+ -> NADP + Propionyl-CoA. rxn00668 (EC 1.3.1.84), no gene assigned.
- (2R,3S)-beta-methylmalyl-CoA <-> Glyoxalate + Propionyl-CoA. RXN-8961 (EC 4.1.3.24), no gene assigned.
- H2CO3 + H+ <-> CO2 + H2O. Carbonic acid hydro-lyase (EC 4.2.1.1), no gene assigned. PMID 2433278.
- CoA + 3-Oxopropanoate + NADP <-> Malonyl-CoA + NADPH + H+. 3-Oxopropanoate:NADP+ oxidoreductase (decarboxylating, (EC 1.2.1.75), no gene assigned.
- (2R,3S)-beta-methylmalyl-CoA <-> Mesaconyl-CoA + H2O. RXN-8960 (EC 4.2.1.148), no gene assigned.
- Mesaconyl-CoA <-> (E)-3-carboxybut-2-enoyl-CoA. mesaconyl-C1-CoA C4-CoA transferase (EC 5.4.1.3), no gene assigned.
- (E)-3-carboxybut-2-enoyl-CoA + H2O -> L-Citramalyl-CoA. (3S)-citramalyl-CoA hydro-lyase (mesaconyl-C4-CoA-forming) (EC 4.2.1.153), no gene assigned.
- L-Citramalyl-CoA -> Acetyl-CoA + Pyruvate. (3S)-Citramalyl-CoA pyruvate-lyase (EC 4.1.3.25), no gene assigned.
- Acetyl-CoA + a [BCCP dimer]-N6-carboxybiotinyl-L-lysine -> Malonyl-CoA + a [BCCP dimer]-N6-biotinyl-L-lysine. RXN0-5055 (EC 2.1.3.15), no gene assigned.
- ATP + H2CO3 + a [BCCP dimer]-N6-biotinyl-L-lysine -> ADP + H+ + Phosphate + a [BCCP dimer]-N6-carboxybiotinyl-L-lysine. biotin carboxylase (EC 6.3.4.14), no gene assigned.